Gut microbiome atlas model msp_0713: Glycolysis / Gluconeogenesis
Organism: [Clostridium] citroniae (metagenomic species pangenome msp_0713)
20 reactions.
The model file names no subsystems; reactions are grouped by the subsystem or pathway that their identifiers have in BiGG, VMH, KEGG or MetaCyc, so a group may be only a fragment of its pathway.

1. Acetate:CoA ligase (ADP-forming) (rxn00172), EC 6.2.1.13
   ATP + CoA + Acetate <=> ADP + Phosphate + Acetyl-CoA  (cytosol)

2. ATP:oxaloacetate carboxy-lyase (transphosphorylating) (rxn00247), EC 4.1.1.49
   ATP + Oxaloacetate + H+ => ADP + CO2 + Phosphoenolpyruvate  (cytosol)

3. ATP:pyruvate O2-phosphotransferase (rxn00148), EC 2.7.1.40
   ADP + Phosphoenolpyruvate => ATP + Pyruvate  (cytosol)

4. pyruvate:thiamin diphosphate acetaldehydetransferase (rxn00011), EC 1.2.4.1, 2.2.1.6, 4.1.1.1
   Pyruvate + TPP + H+ => CO2 + 2-Hydroxyethyl-ThPP  (cytosol)

5. (S)-Lactate:NAD+ oxidoreductase (rxn00499), EC 1.1.1.27
   NADH + Pyruvate + H+ => NAD + L-Lactate  (cytosol)

6. pyruvate:ferredoxin 2-oxidoreductase (CoA-acetylating) (rxn13974), EC 1.2.7.1
   CoA + Pyruvate + 2 Oxidizedferredoxin => CO2 + Acetyl-CoA + 2 H+ + 2 Reducedferredoxin  (cytosol)

7. 2-Phospho-D-glycerate hydro-lyase (rxn00459), EC 4.2.1.11
   2-Phospho-D-glycerate <=> H2O + Phosphoenolpyruvate  (cytosol)

8. Ethanol:NAD+ oxidoreductase (rxn00543), EC 1.1.1.1, 1.1.1.71
   NAD + Ethanol <=> NADH + H+ + Acetaldehyde  (cytosol)

9. alpha-D-Glucose 1-phosphate 1,6-phosphomutase (rxn00704), EC 5.4.2.2, 5.4.2.5
   Glucose-1-phosphate <=> D-glucose-6-phosphate  (cytosol)

10. alpha-D-Glucose 6-phosphate ketol-isomerase (rxn01977), EC 5.1.3.15, 5.3.1.9
   D-glucose-6-phosphate <=> beta-D-Glucose 6-phosphate  (cytosol)

11. beta-D-Glucose 6-phosphate ketol-isomerase (rxn02380), EC 5.3.1.9
   beta-D-Glucose 6-phosphate <=> D-fructose-6-phosphate  (cytosol)

12. D-Glyceraldehyde-3-phosphate ketol-isomerase (rxn00747), EC 5.3.1.1
   Glyceraldehyde3-phosphate <=> Glycerone-phosphate  (cytosol)

13. D-Glyceraldehyde-3-phosphate:NAD+ oxidoreductase(phosphorylating) (rxn00781), EC 1.2.1.12, 1.2.1.13, 1.2.1.59
   NAD + Phosphate + Glyceraldehyde3-phosphate <=> NADH + 1,3-Bisphospho-D-glycerate  (cytosol)

14. ATP:3-phospho-D-glycerate 1-phosphotransferase (rxn01100), EC 2.7.2.3
   ADP + 1,3-Bisphospho-D-glycerate => ATP + H+ + 3-Phosphoglycerate  (cytosol)

15. 2-Phospho-D-glycerate 2,3-phosphomutase (rxn01106), EC 5.4.2.1, 5.4.2.4
   2-Phospho-D-glycerate <=> 3-Phosphoglycerate  (cytosol)

16. alpha-D-Glucose 1-epimerase (rxn01171), EC 5.1.3.3
   D-Glucose <=> beta-D-Glucose  (cytosol)

17. ATP:D-glucose 6-phosphotransferase (rxn01169), EC 2.7.1.1, 2.7.1.2
   ATP + beta-D-Glucose => ADP + beta-D-Glucose 6-phosphate  (cytosol)

18. Arbutin 6-phosphate glucohydrolase (rxn03481), EC 3.2.1.86
   H2O + Arbutin-6P => Quinol + beta-D-Glucose 6-phosphate  (cytosol)

19. Salicin 6-phosphate glucohydrolase (rxn03482), EC 3.2.1.86
   H2O + Salicin-6P => beta-D-Glucose 6-phosphate + Saligenin  (cytosol)

20. Protein-N(pai)-phosphohistidine:sugar N(pai)-phosphotransferase (rxn06231), EC 2.7.1.69
   D-Glucose + H+ + Protein N-pros-phosphohistidine => D-glucose-6-phosphate + Protein histidine  (cytosol)